# Cardiolipin Biosynthesis CL(18:1(9Z)/18:1(9Z)/22:6(4Z,7Z,10Z,13Z,16Z,19Z)/22:5(7Z,10Z,13Z,16Z,19Z)) (SMP0070991, PW072007)

Organism: Mus musculus
Category: Metabolic

## Reactions
1. NADH + Dihydroxyacetone phosphate + Hydrogen Ion => NAD + Glycerol 3-phosphate; enzyme: Glycerol-3-phosphate dehydrogenase [NAD(+)], cytoplasmic (Gpd1)
2. Oleoyl-CoA + Glycerol 3-phosphate => Coenzyme A + LPA(18:1(9Z)/0:0); enzyme: Glycerol-3-phosphate acyltransferase 1, mitochondrial (Gpam)
3. LPA(18:1(9Z)/0:0) + Oleoyl-CoA => Coenzyme A + PA(18:1(9Z)/18:1(9Z)); enzyme: 1-acyl-sn-glycerol-3-phosphate acyltransferase epsilon (Agpat5)
4. Transport: PA(18:1(9Z)/18:1(9Z)) [Mitochondrial Outer Membrane] => PA(18:1(9Z)/18:1(9Z)) [Mitochondrial Inner Membrane]
5. Cytidine triphosphate + PA(18:1(9Z)/18:1(9Z)) => CDP-DG(18:1(9Z)/18:1(9Z)) + Pyrophosphate; enzyme: Phosphatidate cytidylyltransferase 2 (Cds2); EC 2.7.7.41
6. CDP-DG(18:1(9Z)/18:1(9Z)) + Glycerol 3-phosphate => Cytidine monophosphate + PGP(18:1(9Z)/18:1(9Z)); enzyme: CDP-diacylglycerol--glycerol-3-phosphate 3-phosphatidyltransferase, mitochondrial (Pgs1); EC 2.7.8.5
7. Water + PGP(18:1(9Z)/18:1(9Z)) => PG(18:1(9Z)/18:1(9Z)) + Phosphate; enzyme: Phosphatidylglycerophosphatase and protein-tyrosine phosphatase 1 (Ptpmt1)
8. PG(18:1(9Z)/18:1(9Z)) + CDP-DG(22:6(4Z,7Z,10Z,13Z,16Z,19Z)/22:5(7Z,10Z,13Z,16Z,19Z)) => Cytidine monophosphate + CL(18:1(9Z)/18:1(9Z)/22:6(4Z,7Z,10Z,13Z,16Z,19Z)/22:5(7Z,10Z,13Z,16Z,19Z)); enzyme: Cardiolipin synthase (CMP-forming) (Crls1)

## Linked pathways
Glycolysis via Dihydroxyacetone phosphate

## Proteins
Glycerol-3-phosphate acyltransferase 1, mitochondrial (Gpam, Q61586); Phosphatidylglycerophosphatase and protein-tyrosine phosphatase 1 (Ptpmt1, Q66GT5); CDP-diacylglycerol--glycerol-3-phosphate 3-phosphatidyltransferase, mitochondrial (Pgs1, Q8BHF7); Phosphatidate cytidylyltransferase 2 (Cds2, Q99L43); 1-acyl-sn-glycerol-3-phosphate acyltransferase epsilon (Agpat5, Q9D1E8); Cardiolipin synthase (CMP-forming) (Crls1, Q80ZM8); Glycerol-3-phosphate dehydrogenase [NAD(+)], cytoplasmic (Gpd1, P13707)

## Metabolites
CDP-DG(18:1(9Z)/18:1(9Z)); CDP-DG(22:6(4Z,7Z,10Z,13Z,16Z,19Z)/22:5(7Z,10Z,13Z,16Z,19Z)); CL(18:1(9Z)/18:1(9Z)/22:6(4Z,7Z,10Z,13Z,16Z,19Z)/22:5(7Z,10Z,13Z,16Z,19Z)); Coenzyme A; Cytidine monophosphate; Cytidine triphosphate; Dihydroxyacetone phosphate; Glycerol 3-phosphate; Hydrogen Ion; LPA(18:1(9Z)/0:0); NAD; NADH; Oleoyl-CoA; PA(18:1(9Z)/18:1(9Z)); PG(18:1(9Z)/18:1(9Z)); PGP(18:1(9Z)/18:1(9Z)); Phosphate; Pyrophosphate; Water

## Summary
Cardiolipin (CL) is an important component of the inner mitochondrial membrane where it constitutes about 20% of the total lipid composition. It is essential for the optimal function of numerous enzymes that are involved in mitochondrial energy metabolism (Wikipedia). Cardiolipin biosynthesis occurs mainly in the mitochondria, but there also exists an alternative synthesis route for CDP-diacylglycerol that takes place in the endoplasmic reticulum. This second route may supplement this pathway. All membrane-localized enzymes are coloured dark green in the image. First, dihydroxyacetone phosphate (or glycerone phosphate) from glycolysis is used by the cytosolic enzyme glycerol-3-phosphate dehydrogenase [NAD(+)] to synthesize sn-glycerol 3-phosphate. Second, the mitochondrial outer membrane enzyme glycerol-3-phosphate acyltransferase esterifies an acyl-group to the sn-1 position of sn-glycerol 3-phosphate to form 1-acyl-sn-glycerol 3-phosphate (lysophosphatidic acid or LPA). Third, the enzyme 1-acyl-sn-glycerol-3-phosphate acyltransferase converts LPA into phosphatidic acid (PA or 1,2-diacyl-sn-glycerol 3-phosphate) by esterifying an acyl-group to the sn-2 position of the glycerol backbone. PA is then transferred to the inner mitochondrial membrane to continue cardiolipin synthesis. Fourth, magnesium-dependent phosphatidate cytidylyltransferase catalyzes the conversion of PA into CDP-diacylglycerol. Fifth, CDP-diacylglycerol--glycerol-3-phosphate 3-phosphatidyltransferase synthesizes phosphatidylglycerophosphate (PGP). Sixth, phosphatidylglycerophosphatase and protein-tyrosine phosphatase dephosphorylates PGP to form phosphatidylglycerol (PG). Last, cardiolipin synthase catalyzes the synthesis of cardiolipin by transferring a phosphatidyl group from a second CDP-diacylglycerol to PG. It requires a divalent metal cation cofactor.